# Arginine biosynthesis - Escherichia coli K-12 MDS42
KEGG pathway ecok00220
Organism: Escherichia coli K-12 MDS42 (Prokaryotes > Bacteria > Enterobacteria > Escherichia)
Projected from a reference pathway through KEGG orthologs, so not all of it need apply to this organism.
Class: Metabolism > Amino acid metabolism

Ornithine biosynthesis, glutamate => ornithine (module M00028, complete in this genome):
Step 1: L-Glutamate => N-Acetyl-L-glutamate. Acetyl-CoA + L-Glutamate <=> CoA + N-Acetyl-L-glutamate (R00259, EC 2.3.1.1). Catalysed by amino-acid N-acetyltransferase: argA (ECMDS42_2324).
Step 2: N-Acetyl-L-glutamate => N-Acetyl-L-glutamate 5-phosphate. ATP + N-Acetyl-L-glutamate <=> ADP + N-Acetyl-L-glutamate 5-phosphate (R02649, EC 2.7.2.8). Catalysed by acetylglutamate kinase: argB (ECMDS42_3396).
Step 3: N-Acetyl-L-glutamate 5-phosphate => N-Acetyl-L-glutamate 5-semialdehyde. N-Acetyl-L-glutamate 5-semialdehyde + Orthophosphate + NADP+ <=> N-Acetyl-L-glutamate 5-phosphate + NADPH + H+ (R03443, EC 1.2.1.38). Catalysed by N-acetyl-gamma-glutamyl-phosphate reductase: argC (ECMDS42_3395).
Step 4: N-Acetyl-L-glutamate 5-semialdehyde => N-Acetylornithine. N-Acetylornithine + 2-Oxoglutarate <=> N-Acetyl-L-glutamate 5-semialdehyde + L-Glutamate (R02283, EC 2.6.1.11). Catalysed by acetylornithine/N-succinyldiaminopimelate aminotransferase: argD (ECMDS42_2806).
Step 5: N-Acetylornithine => L-Ornithine. N-Acetylornithine + H2O <=> Acetate + L-Ornithine (R00669, EC 3.5.1.16). Catalysed by acetylornithine deacetylase: argE (ECMDS42_3394).

Arginine biosynthesis, ornithine => arginine (module M00844, complete in this genome):
Step 1: Carbamoyl phosphate + L-Ornithine => L-Citrulline. Carbamoyl phosphate + L-Ornithine <=> Orthophosphate + L-Citrulline (R01398, EC 2.1.3.3). Catalysed by ornithine carbamoyltransferase: argI (ECMDS42_3693).
Step 2: L-Citrulline + L-Aspartate => N-(L-Arginino)succinate. ATP + L-Citrulline + L-Aspartate <=> AMP + Diphosphate + N-(L-Arginino)succinate (R01954, EC 6.3.4.5). Catalysed by argininosuccinate synthase: argG (ECMDS42_2640).
Step 3: N-(L-Arginino)succinate => L-Arginine + Fumarate. N-(L-Arginino)succinate <=> Fumarate + L-Arginine (R01086, EC 4.3.2.1). Catalysed by argininosuccinate lyase: argH (ECMDS42_3397).

Ornithine-ammonia cycle (module M00978, partly present):
Step 1: Ammonia => L-Glutamine. ATP + L-Glutamate + Ammonia <=> ADP + Orthophosphate + L-Glutamine (R00253, EC 6.3.1.2). Catalysed by glutamine synthetase: glnA (ECMDS42_3309).
Step 2: L-Glutamine => Carbamoyl phosphate. 2 ATP + L-Glutamine + HCO3- + H2O <=> 2 ADP + Orthophosphate + L-Glutamate + Carbamoyl phosphate (R00575, EC 6.3.5.5). Catalysed by carbamoyl-phosphate synthase large subunit: carB (ECMDS42_0026); carbamoyl-phosphate synthase small subunit: carA (ECMDS42_0025).
Step 3: Carbamoyl phosphate => L-Citrulline. Reaction R01398 (argI), as in step 1 of module M00844.
Step 4: L-Citrulline => N-(L-Arginino)succinate. Reaction R01954 (argG), as in step 2 of module M00844.
Step 5: N-(L-Arginino)succinate => L-Arginine. Reaction R01086 (argH), as in step 3 of module M00844.
Step 6: L-Arginine => CO2 + Ammonia. Reaction R13308. No gene is listed for this step.

Further reactions:
  N-Acetyl-L-citrulline => L-Citrulline. N-Acetyl-L-citrulline + H2O <=> Acetate + L-Citrulline (R09107, EC 3.5.1.16). Catalysed by acetylornithine deacetylase: argE.
  Ammonia <=> Carbamoyl phosphate. ATP + Ammonia + HCO3- <=> ADP + Carbamoyl phosphate + H2O (R00150, EC 2.7.2.2). Catalysed by carbamate kinase: yahI (ECMDS42_0246), ybcF (ECMDS42_0416), yqeA (ECMDS42_2374).
  L-Glutamate <=> Ammonia. L-Glutamate + NADP+ + H2O <=> 2-Oxoglutarate + Ammonia + NADPH + H+ (R00248, EC 1.4.1.4). Catalysed by glutamate dehydrogenase (NADP+): gdhA (ECMDS42_1436).
  L-Glutamine => Ammonia. L-Glutamine + H2O <=> L-Glutamate + Ammonia (R00256, EC 3.5.1.2, 6.3.5.5). Catalysed by glutaminase: ybaS (ECMDS42_0384), yneH (ECMDS42_1235); carbamoyl-phosphate synthase large subunit: carB; carbamoyl-phosphate synthase small subunit: carA.
  2-Oxoglutarate => L-Glutamate. L-Alanine + 2-Oxoglutarate <=> Pyruvate + L-Glutamate (R00258, EC 2.6.1.2). Catalysed by alanine-synthesizing transaminase: yfbQ (ECMDS42_1861).
  2-Oxoglutarate => L-Glutamate. L-Aspartate + 2-Oxoglutarate <=> Oxaloacetate + L-Glutamate (R00355, EC 2.6.1.1). Catalysed by aspartate aminotransferase: aspC (ECMDS42_0780).

Compounds on the reference map, across all species:
CO2; Ammonia; L-Glutamate; 2-Oxoglutarate; L-Aspartate; L-Arginine; L-Glutamine; L-Ornithine; Urea; Fumarate; Carbamoyl phosphate; HCO3-; L-Citrulline; N-Acetylornithine; N-Acetyl-L-glutamate; Urea-1-carboxylate; N-Acetyl-L-glutamate 5-semialdehyde; N-(L-Arginino)succinate; N-Acetyl-L-glutamate 5-phosphate; N-Acetyl-L-citrulline; LysW-L-glutamate; LysW-L-glutamyl 5-phosphate; LysW-L-glutamate 5-semialdehyde; LysW-L-ornithine

Modules complete in this genome:
  Ornithine biosynthesis, glutamate => ornithine (M00028)
  Arginine biosynthesis, ornithine => arginine (M00844)

Related pathways:
  Citrate cycle (TCA cycle); Pyrimidine metabolism; Alanine, aspartate and glutamate metabolism; Arginine and proline metabolism; D-Amino acid metabolism; Nitrogen metabolism
